Lysine degradation - Calothrix sp. 336/3
KEGG pathway calh00310
Organism: Calothrix sp. 336/3 (Prokaryotes > Bacteria > Cyanobacteriota > Calothrix)
Projected from a reference pathway through KEGG orthologs, so not all of it need apply to this organism.
Class: Metabolism > Amino acid metabolism

## Reactions
* 5-Oxopentanoate <=> Glutarate. 5-Oxopentanoate + NAD+ + H2O <=> Glutarate + NADH + H+ (R02401, EC 1.2.1.20). Catalysed by succinate-semialdehyde dehydrogenase / glutarate-semialdehyde dehydrogenase: IJ00_23915.
* (S)-2-Hydroxyglutarate => 2-Oxoglutarate. (S)-2-Hydroxyglutarate + Quinone <=> 2-Oxoglutarate + Hydroquinone (R12217, EC 1.1.5.13). Catalysed by (S)-2-hydroxyglutarate dehydrogenase: IJ00_20130.
* Enzyme N6-(dihydrolipoyl)lysine => Enzyme N6-(lipoyl)lysine. Enzyme N6-(dihydrolipoyl)lysine + NAD+ <=> Enzyme N6-(lipoyl)lysine + NADH + H+ (R07618, EC 1.8.1.4). Catalysed by dihydrolipoyl dehydrogenase: IJ00_25475.
* 4-Trimethylammoniobutanal => 4-Trimethylammoniobutanoate. 4-Trimethylammoniobutanal + NAD+ + H2O <=> 4-Trimethylammoniobutanoate + NADH + H+ (R03283, EC 1.2.1.3). Catalysed by aldehyde dehydrogenase (NAD+): IJ00_11675.

## Compounds on the reference map, across all species
Acetyl-CoA; 2-Oxoglutarate; Glycine; Succinate; L-Lysine; Thiamin diphosphate; Butanoyl-CoA; Acetoacetate; 2-Oxoadipate; Acetoacetyl-CoA; L-Pipecolate; 5-Aminopentanoate; N6-(L-1,3-Dicarboxypropyl)-L-lysine; (S)-2,3,4,5-Tetrahydropyridine-2-carboxylate; Carnitine; Glutarate; Glutaryl-CoA; D-Lysine; Crotonoyl-CoA; L-2-Aminoadipate; 5-Aminopentanamide; (R)-2-Hydroxyglutarate; (3S)-3,6-Diaminohexanoate; (S)-3-Hydroxybutanoyl-CoA; 4-Trimethylammoniobutanal; 4-Trimethylammoniobutanoate; (3S,5S)-3,5-Diaminohexanoate; Procollagen 5-hydroxy-L-lysine; (3S)-3-Hydroxy-N6,N6,N6-trimethyl-L-lysine; Cadaverine; Protein lysine; N6-Acetyl-L-lysine; 5-Acetamidopentanoate; (S)-2-Hydroxyglutarate; 6-Amino-2-oxohexanoate; 5-Oxopentanoate; 5-Phosphooxy-L-lysine; (S)-5-Amino-3-oxohexanoic acid; N6,N6,N6-Trimethyl-L-lysine; D-Lysopine; L-2-Aminoadipate 6-semialdehyde; Delta1-Piperideine-2-carboxylate; 5-(D-Galactosyloxy)-L-lysine-procollagen; (2R,5S)-2,5-Diaminohexanoate; L-3-Aminobutyryl-CoA; Protein N6-methyl-L-lysine; Protein N6,N6-dimethyl-L-lysine; Protein N6,N6,N6-trimethyl-L-lysine; 6-Acetamido-2-oxohexanoate; 2-Amino-5-oxohexanoate; [Dihydrolipoyllysine-residue succinyltransferase] S-glutaryldihydrolipoyllysine; 5-Aminopentanal; Enzyme N6-(lipoyl)lysine; Enzyme N6-(dihydrolipoyl)lysine; L-Hydroxylysine; 4-Carboxy-1-hydroxybutyryl-ThPP

## Related pathways
* Citrate cycle (TCA cycle); Lysine biosynthesis; Penicillin and cephalosporin biosynthesis; Biotin metabolism
